One subsystem of BO (cumbof/muODE), a genome-scale metabolic model of an organism or community that the file does not name: 3 reactions and 2 genes.

1. L-Leucine:2-oxoglutarate aminotransferase, EC 2.6.1.42
   2-Oxoglutarate + L-Leucine <-> L-Glutamate + 4MOP  (cytosol)
   Genes: CP012938_1_1104 or CP012938_1_3938
   KEGG R01090; MetaNetX MNXR96229

2. L-Valine:2-oxoglutarate aminotransferase, EC 2.6.1.42
   2-Oxoglutarate + L-Valine <-> L-Glutamate + 3-Methyl-2-oxobutanoate  (cytosol)
   Genes: CP012938_1_1104 or CP012938_1_3938
   KEGG R01214; MetaNetX MNXR96230

3. L-Isoleucine:2-oxoglutarate aminotransferase, EC 2.6.1.42
   2-Oxoglutarate + L-Isoleucine <-> L-Glutamate + 3MOP  (cytosol)
   Genes: CP012938_1_1104 or CP012938_1_3938
   KEGG R02199; MetaNetX MNXR96228

Genes: CP012938_1_1104, CP012938_1_3938

Subsystem: L-valine degradation III (oxidative Stickland reaction)